Anthocyanin biosynthesis in Lactiplantibacillus plantarum
Subsystem of Lactobacillus plantarum strain Nizo2753 (Tjmoutinho/Lactobacillus), a genome-scale metabolic model of Lactiplantibacillus plantarum. It holds 6 reactions and 1 gene.
The model file names no subsystems; reactions are grouped by the subsystem or pathway that their identifiers have in BiGG, VMH, KEGG or MetaCyc, so a group may be only a fragment of its pathway.

1. hydroxycinnamoyl-CoA:anthocyanidin 3,5-diglucoside 5-O-glucoside-6'''-O-hydroxycinnamoyltransferase (rxn07670_c), EC 2.3.1.153
   4-Coumaroyl-CoA + Pelargonin <-> CoA + Pelargonidin 3-O-beta-D-glucoside 5-O-(6-coumaroyl-beta-D-glucoside)  (cytosol)
   Genes: 1590_._209_._peg_._1009

2. hydroxycinnamoyl-CoA:anthocyanidin 3,5-diglucoside 5-O-glucoside-6'''-O-hydroxycinnamoyltransferase (rxn07721_c), EC 2.3.1.153
   Caffeoyl-CoA + Cyanin <-> CoA + Cyanidin 3-glucoside 5-caffeoylglucoside  (cytosol)
   Genes: 1590_._209_._peg_._1009

3. hydroxycinnamoyl-CoA:anthocyanidin 3,5-diglucoside 5-O-glucoside-6'''-O-hydroxycinnamoyltransferase (rxn07734_c), EC 2.3.1.153
   Caffeoyl-CoA + Delphin <-> CoA + Delphinidin 3-glucoside 5-caffoyl-glucoside  (cytosol)
   Genes: 1590_._209_._peg_._1009

4. hydroxycinnamoyl-CoA:anthocyanidin 3,5-diglucoside 5-O-glucoside-6'''-O-hydroxycinnamoyltransferase (rxn07673_c), EC 2.3.1.153
   4-Coumaroyl-CoA + Delphin <-> CoA + Delphinidin 3-O-beta-D-glucoside 5-O-(6-coumaroyl-beta-D-glucoside)  (cytosol)
   Genes: 1590_._209_._peg_._1009

5. hydroxycinnamoyl-CoA:anthocyanidin 3,5-diglucoside 5-O-glucoside-6'''-O-hydroxycinnamoyltransferase (rxn07720_c), EC 2.3.1.153
   Caffeoyl-CoA + Pelargonin <-> CoA + Pelargonidin 3-glucoside 5-caffeoylglucoside  (cytosol)
   Genes: 1590_._209_._peg_._1009

6. hydroxycinnamoyl-CoA:anthocyanidin 3,5-diglucoside 5-O-glucoside-6'''-O-hydroxycinnamoyltransferase (rxn07672_c), EC 2.3.1.153
   4-Coumaroyl-CoA + Cyanin <-> CoA + Cyanidin 3-O-beta-D-glucoside 5-O-(6-coumaroyl-beta-D-glucoside)  (cytosol)
   Genes: 1590_._209_._peg_._1009